Folate metabolism in Homo sapiens
Subsystem of blankName (saracardoso/Metabolic_Models), a genome-scale metabolic model of Homo sapiens. It holds 62 reactions and 18 genes.

1. MAR03925, EC 1.5.1.34
   dihydrobiopterin + H+ + NADH <=> NAD+ + tetrahydrobiopterin  (cytosol)
   Genes: QDPR
   Evidence: PMID 7317032
   KEGG R01793; MetaNetX MNXR107172, MNXR97436

2. MAR04654, EC 1.5.1.3
   folate + NADH <=> dihydrofolate + NAD+  (cytosol)
   Genes: DHFR2 or DHFR
   Evidence: PMID 15153070, 1631094, 6882460
   KEGG R02235; MetaNetX MNXR97399

3. MAR04332, EC 1.5.1.3
   dihydrofolate + H+ + NADH <=> NAD+ + THF  (cytosol)
   Genes: DHFR2 or DHFR
   Evidence: PMID 15153070, 1631094, 6882460
   KEGG R00936; MetaNetX MNXR97402

4. MAR03972
   formaldehyde + THF => 5,10-methylene-THF + H2O  (cytosol)
   KEGG R09093 Closed in the default model.

5. MAR04442, EC 1.5.1.5
   5,10-methenyl-THF + NADPH <=> 5,10-methylene-THF + NADP+  (cytosol)
   Genes: MTHFD1
   Evidence: PMID 12937168, 14597174, 15033905, 16171773, 23838, 3053686, 8218174
   KEGG R01220; MetaNetX MNXR101749

6. MAR04446, EC 1.5.1.20
   5,10-methylene-THF + 2 H+ + NADPH => 5-methyl-THF + NADP+  (cytosol)
   Genes: MTHFR
   Evidence: PMID 7920641
   KEGG R01224; MetaNetX MNXR101752

7. MAR04448, EC 1.5.1.20
   5,10-methylene-THF + 2 H+ + NADH => 5-methyl-THF + NAD+  (cytosol)
   Genes: MTHFR
   Evidence: PMID 1119805, 2383427
   KEGG R07168; MetaNetX MNXR101751

8. MAR08144, EC 1.5.1.5
   5,10-methenyl-THF + NADH <=> 5,10-methylene-THF + NAD+  (cytosol)
   Genes: MTHFD1
   KEGG R01218; MetaNetX MNXR101750

9. MAR04333, EC 1.5.1.3
   dihydrofolate + H+ + NADPH <=> NADP+ + THF  (cytosol)
   Genes: DHFR2 or DHFR
   Evidence: PMID 15153070, 16171773, 1631094, 6882460, 962851
   KEGG R00939; MetaNetX MNXR97401

10. MAR04338, EC 3.5.4.9, 6.3.4.3
   ATP + formate + THF => 10-formyl-THF + ADP + Pi  (cytosol)
   Genes: MTHFD1
   Evidence: PMID 12024029, 16171773, 3053686
   KEGG R00943; MetaNetX MNXR99672

11. MAR04336, EC 1.5.1.6
   10-formyl-THF + H2O + NADP+ => CO2 + H+ + NADPH + THF  (cytosol)
   Genes: ALDH1L2 or ALDH1L1
   Evidence: PMID 10204077, 12065246, 2733692, 3196754
   KEGG R00941; MetaNetX MNXR99670 Closed in the default model.

12. MAR08108, EC 6.3.2.17
   4 ATP + 4 glutamate + THF => 4 ADP + 4 H+ + pentaglutamyl-folate(THF) + 4 Pi  (cytosol)
   Genes: FPGS
   MetaNetX MNXR99625

13. MAR08109, EC 6.3.2.17
   ATP + glutamate + pentaglutamyl-folate(THF) => ADP + H+ + hexaglutamyl-folate(THF) + Pi  (cytosol)
   Genes: FPGS
   MetaNetX MNXR99626

14. MAR08110, EC 6.3.2.17
   ATP + glutamate + hexaglutamyl-folate(THF) => ADP + H+ + heptaglutamyl-folate(THF) + Pi  (cytosol)
   Genes: FPGS
   MetaNetX MNXR99627

15. MAR04503, EC 3.5.4.9
   10-formyl-THF + H+ <=> 5,10-methenyl-THF + H2O  (cytosol)
   Genes: MTHFD1
   Evidence: PMID 12937168, 16171773, 3053686
   KEGG R01655; MetaNetX MNXR101748

16. MAR03929, EC 4.3.1.4
   5,10-methenyl-THF + NH3 => 5-formiminotetrahydrofolate + H+  (cytosol)
   Genes: FTCD
   Evidence: PMID 10673422, 10773664, 14697341, 15272307, 7050870
   KEGG R02302; MetaNetX MNXR99667 Closed in the default model.

17. MAR07908, EC 6.3.2.17
   10-formyl-THF + 4 ATP + 4 glutamate => 10-formyl-THF-glu(5) + 4 ADP + 4 H+ + 4 Pi  (cytosol)
   Genes: FPGS
   KEGG R01654; MetaNetX MNXR99631

18. MAR07910, EC 6.3.2.17
   10-formyl-THF-glu(5) + ATP + glutamate => 10-formyl-THF-glu(6) + ADP + H+ + Pi  (cytosol)
   Genes: FPGS
   MetaNetX MNXR99632

19. MAR07912, EC 6.3.2.17
   10-formyl-THF-glu(6) + ATP + glutamate => 10-formyl-THF-glu(7) + ADP + H+ + Pi  (cytosol)
   Genes: FPGS
   MetaNetX MNXR99624

20. MAR04655, EC 1.5.1.3
   folate + NADPH <=> dihydrofolate + NADP+  (cytosol)
   Genes: DHFR2 or DHFR
   Evidence: PMID 15153070, 16171773, 1631094, 4396284, 6882460, 962851
   KEGG R02236; MetaNetX MNXR97400

21. MAR08105, EC 6.3.2.17
   4 ATP + dihydrofolate + 4 glutamate => 4 ADP + 4 H+ + pentaglutamyl-folate(DHF) + 4 Pi  (cytosol)
   Genes: FPGS
   MetaNetX MNXR99628

22. MAR08106, EC 6.3.2.17
   ATP + glutamate + pentaglutamyl-folate(DHF) => ADP + H+ + hexaglutamyl-folate(DHF) + Pi  (cytosol)
   Genes: FPGS
   MetaNetX MNXR99629

23. MAR08107, EC 6.3.2.17
   ATP + glutamate + hexaglutamyl-folate(DHF) => ADP + H+ + heptaglutamyl-folate(DHF) + Pi  (cytosol)
   Genes: FPGS
   MetaNetX MNXR99630

24. MAR04656, EC 1.5.1.3
   folate + NADPH => dihydrofolate + NADP+  (mitochondria)
   Genes: DHFR2 or DHFR
   Evidence: PMID 15153070, 16171773, 1631094, 4396284, 6882460, 962851
   KEGG R02236; MetaNetX MNXR97400

25. MAR04335, EC 1.5.1.3
   dihydrofolate + H+ + NADPH <=> NADP+ + THF  (mitochondria)
   Genes: DHFR2 or DHFR
   Evidence: PMID 15153070, 16171773, 1631094, 6882460, 962851
   KEGG R00939; MetaNetX MNXR97401

26. MAR03923, EC 1.8.1.4, 2.1.2.10
   glycine + NAD+ + THF => 5,10-methylene-THF + CO2 + H+ + NADH + NH3  (mitochondria)
   Genes: DLD and GCSH and AMT and GLDC
   Evidence: PMID 7916605
   KEGG R01221; MetaNetX MNXR100330

27. MAR04440, EC 1.5.1.15
   5,10-methenyl-THF + NADH <=> 5,10-methylene-THF + NAD+  (mitochondria)
   Genes: MTHFD2 or MTHFD2L
   Evidence: PMID 12024029, 1392622, 16171773, 3258307, 8218174
   KEGG R01218; MetaNetX MNXR101750

28. MAR04444, EC 1.5.1.5
   5,10-methenyl-THF + NADPH <=> 5,10-methylene-THF + NADP+  (mitochondria)
   Genes: MTHFD2 or MTHFD1 or MTHFD1L
   Evidence: PMID 12937168, 14597174, 15033905, 16171773, 23838, 3053686, 8218174
   KEGG R01220; MetaNetX MNXR101749

29. MAR04340, EC 3.5.4.9, 6.3.4.3
   ATP + formate + THF => 10-formyl-THF + ADP + Pi  (mitochondria)
   Genes: MTHFD2 or MTHFD1L or MTHFD2L
   Evidence: PMID 12024029, 16171773, 3053686
   KEGG R00943; MetaNetX MNXR99672

30. MAR04505, EC 3.5.4.9
   10-formyl-THF + H+ <=> 5,10-methenyl-THF + H2O  (mitochondria)
   Genes: MTHFD2 or MTHFD1L or MTHFD2L
   Evidence: PMID 12937168, 16171773, 3053686
   KEGG R01655; MetaNetX MNXR101748

31. MAR04665, EC 2.1.2.10
   5,10-methenyl-THF + H2O => 5-formyl-THF + H+  (mitochondria)
   Genes: DLD and GCSH and AMT and GLDC
   Evidence: PMID 7916605
   KEGG R02300; MetaNetX MNXR99614

32. MAR04666, EC 6.3.3.2
   5-formyl-THF + ATP => 5,10-methenyl-THF + ADP + Pi  (mitochondria)
   Genes: MTHFS
   Evidence: PMID 12207015, 12764149, 8522195
   KEGG R02301; MetaNetX MNXR99668

33. MAR07909, EC 6.3.2.17
   10-formyl-THF + 4 ATP + 4 glutamate => 10-formyl-THF-glu(5) + 4 ADP + 4 H+ + 4 Pi  (mitochondria)
   Genes: FPGS
   KEGG R01654; MetaNetX MNXR99631

34. MAR07911, EC 6.3.2.17
   10-formyl-THF-glu(5) + ATP + glutamate => 10-formyl-THF-glu(6) + ADP + H+ + Pi  (mitochondria)
   Genes: FPGS
   MetaNetX MNXR99632

35. MAR07913, EC 6.3.2.17
   10-formyl-THF-glu(6) + ATP + glutamate => 10-formyl-THF-glu(7) + ADP + H+ + Pi  (mitochondria)
   Genes: FPGS
   MetaNetX MNXR99646

36. MAR08115, EC 6.3.2.17
   4 ATP + 4 glutamate + THF => 4 ADP + 4 H+ + pentaglutamyl-folate(THF) + 4 Pi  (mitochondria)
   Genes: FPGS
   MetaNetX MNXR99646

37. MAR08116, EC 6.3.2.17
   ATP + glutamate + pentaglutamyl-folate(THF) => ADP + H+ + hexaglutamyl-folate(THF) + Pi  (mitochondria)
   Genes: FPGS
   MetaNetX MNXR99626

38. MAR08117, EC 6.3.2.17
   ATP + glutamate + hexaglutamyl-folate(THF) => ADP + H+ + heptaglutamyl-folate(THF) + Pi  (mitochondria)
   Genes: FPGS
   MetaNetX MNXR99627

39. MAR08112, EC 6.3.2.17
   4 ATP + dihydrofolate + 4 glutamate => 4 ADP + 4 H+ + pentaglutamyl-folate(DHF) + 4 Pi  (mitochondria)
   Genes: FPGS
   MetaNetX MNXR99628

40. MAR08113, EC 6.3.2.17
   ATP + glutamate + pentaglutamyl-folate(DHF) => ADP + H+ + hexaglutamyl-folate(DHF) + Pi  (mitochondria)
   Genes: FPGS
   MetaNetX MNXR99629

41. MAR08114, EC 6.3.2.17
   ATP + glutamate + hexaglutamyl-folate(DHF) => ADP + H+ + heptaglutamyl-folate(DHF) + Pi  (mitochondria)
   Genes: FPGS
   MetaNetX MNXR99630

42. MAR09726, EC 2.1.2.5
   5-formyl-THF + glutamate => H+ + THF + N-formyl-L-glutamate  (cytosol)
   Genes: FTCD
   KEGG R03189; MetaNetX MNXR100282 Closed in the default model.

43. MAR07922, EC 3.4.19.9
   10-formyl-THF-glu(7) + H2O => 10-formyl-THF-glu(6) + glutamate  (extracellular)
   Genes: GGH

44. MAR07921, EC 3.4.19.9
   10-formyl-THF-glu(6) + H2O => 10-formyl-THF-glu(5) + glutamate  (extracellular)
   Genes: GGH

45. MAR07920, EC 3.4.19.9
   10-formyl-THF-glu(5) + 4 H2O => 10-formyl-THF + 4 glutamate  (extracellular)
   Genes: GGH

46. MAR07925, EC 3.4.19.9
   10-formyl-THF-glu(7) + H2O => 10-formyl-THF-glu(6) + glutamate  (lysosome)
   Genes: GGH

47. MAR07919, EC 3.4.19.9
   10-formyl-THF-glu(6) + H2O => 10-formyl-THF-glu(5) + glutamate  (lysosome)
   Genes: GGH

48. MAR07916, EC 3.4.19.9
   10-formyl-THF-glu(5) + 4 H2O => 10-formyl-THF + 4 glutamate  (lysosome)
   Genes: GGH

49. MAR08139, EC 3.4.19.9
   H2O + heptaglutamyl-folate(DHF) => glutamate + hexaglutamyl-folate(DHF)  (extracellular)
   Genes: GGH

50. MAR08135, EC 3.4.19.9
   H2O + hexaglutamyl-folate(DHF) => glutamate + pentaglutamyl-folate(DHF)  (extracellular)
   Genes: GGH

51. MAR08129, EC 3.4.19.9
   4 H2O + pentaglutamyl-folate(DHF) => dihydrofolate + 4 glutamate  (extracellular)
   Genes: GGH

52. MAR08140, EC 3.4.19.9
   H2O + heptaglutamyl-folate(DHF) => glutamate + hexaglutamyl-folate(DHF)  (lysosome)
   Genes: GGH

53. MAR08136, EC 3.4.19.9
   H2O + hexaglutamyl-folate(DHF) => glutamate + pentaglutamyl-folate(DHF)  (lysosome)
   Genes: GGH

54. MAR08130, EC 3.4.19.9
   4 H2O + pentaglutamyl-folate(DHF) => dihydrofolate + 4 glutamate  (lysosome)
   Genes: GGH

55. MAR08141, EC 3.4.19.9
   H2O + heptaglutamyl-folate(THF) => glutamate + hexaglutamyl-folate(THF)  (extracellular)
   Genes: GGH

56. MAR08137, EC 3.4.19.9
   H2O + hexaglutamyl-folate(THF) => glutamate + pentaglutamyl-folate(THF)  (extracellular)
   Genes: GGH

57. MAR08132, EC 3.4.19.9
   4 H2O + pentaglutamyl-folate(THF) => 4 glutamate + THF  (extracellular)
   Genes: GGH
   KEGG R04242

58. MAR08142, EC 3.4.19.9
   H2O + heptaglutamyl-folate(THF) => glutamate + hexaglutamyl-folate(THF)  (lysosome)
   Genes: GGH

59. MAR08138, EC 3.4.19.9
   H2O + hexaglutamyl-folate(THF) => glutamate + pentaglutamyl-folate(THF)  (lysosome)
   Genes: GGH

60. MAR08133, EC 3.4.19.9
   4 H2O + pentaglutamyl-folate(THF) => 4 glutamate + THF  (lysosome)
   Genes: GGH
   KEGG R04242

61. MAR08143, EC 6.3.3.2
   5-formyl-THF + ATP => 5,10-methenyl-THF + ADP + Pi  (cytosol)
   Genes: MTHFS
   KEGG R02301; MetaNetX MNXR99672

62. MAR08758, EC 1.5.1.6
   formate + NAD+ => CO2 + NADH  (cytosol)
   Genes: ALDH1L2 or ALDH1L1
   Rhea 15986, 15985; KEGG R00519; MetaNetX MNXR99501 Closed in the default model.